Model Exported from COBRA Toolbox (emilpaulitz/PCM): MetaCyc:CMP phosphorylation
Organism: an organism or community that the file does not name
4 reactions and 2 genes.

- Adenosine 5-triphosphate + Cytidine 5-monophosphate + 0.446751 prot_standard => Adenosine 5-diphosphate + CDP in the chloroplast. ATP:CMP phosphotransferase (EC 2.7.4.14, 2.7.4.25), no gene assigned. Rhea 11600, 11601; KEGG R00512; MetaNetX MNXR190870. Imported from aragem model, gpr from Uniprot
- Adenosine 5-diphosphate + CDP + 0.446751 prot_standard => Adenosine 5-triphosphate + Cytidine 5-monophosphate in the chloroplast. ATP:CMP phosphotransferase (reversible) (EC 2.7.4.14, 2.7.4.25), no gene assigned. Rhea 11600, 11601; KEGG R00512; MetaNetX MNXR190870. Imported from aragem model, gpr from Uniprot
- Adenosine 5-triphosphate + CDP + 0.00285532 prot_G01164 => Adenosine 5-diphosphate + Cytidine triphosphate in the chloroplast. ATP:CDP phosphotransferase (EC 2.7.4.6), encoded by ATTaz_0_4G31020. Rhea 25237, 25238; KEGG R00570; MetaNetX MNXR188503.
- Adenosine 5-triphosphate + CDP + 0.00284732 prot_G01485 => Adenosine 5-diphosphate + Cytidine triphosphate in the chloroplast. ATP:CDP phosphotransferase (EC 2.7.4.6), encoded by ATTaz_0_5G61670. Rhea 25237, 25238; KEGG R00570; MetaNetX MNXR188503.

Genes: ATTaz_0_4G31020, ATTaz_0_5G61670